2702.172 (emmamglass/bacterialvaginosis_interactions): Fructose and mannose metabolism
Organism: Gardnerella vaginalis
8 reactions and 8 genes.
The model file names no subsystems; reactions are grouped by the subsystem or pathway that their identifiers have in BiGG, VMH, KEGG or MetaCyc, so a group may be only a fragment of its pathway.
Gene identifiers with a prefix, such as gvg:HMPREF0421_20694, appear to be sequence matches in KEGG and can belong to other species.

1. L-fucose:NAD+ 1-oxidoreductase, EC 1.1.1.122
   L-Fucose + NAD ⇌ L-Fucono-1,5-lactone + NADH + H+  (cytosol)
   Genes: gvg:HMPREF0421_20694

2. L-Fuculose-1-Phosphate Lactaldehyde-Lyase, EC 4.1.2.17
   L-Fuculose1-phosphate ⇌ L-Lactaldehyde + Glycerone-phosphate  (cytosol)
   Genes: rpne:NCTC8284_00979

3. D-Fructose 1-phosphate D-glyceraldehyde-3-phosphate-lyase, EC 4.1.2.13
   D-fructose-1-phosphate ⇌ D-Glyceraldehyde + Glycerone-phosphate  (cytosol)
   Genes: gvh:HMPREF9231_1338

4. L-Fuconate hydro-lyase, EC 4.2.1.68
   L-Fuconate → 2-Dehydro-3-deoxy-L-fuconate + H2O  (cytosol)
   Genes: gvg:HMPREF0421_20695

5. D-Mannose 6-phosphate 1,6-phosphomutase, EC 5.4.2.8
   D-Mannose1-phosphate ⇌ D-mannose-6-phosphate  (cytosol)
   Genes: hea:HL652_03140

6. Mannose-1-Phosphate Guanylyltransferase, EC 2.7.7.13
   GTP + D-Mannose1-phosphate → GDP-mannose + PPi  (cytosol)
   Genes: ful:C4N20_04100

7. alpha-D-Glucose aldose-ketose-isomerase, EC 5.3.1.5
   ALPHA-D-GLUCOSE ⇌ D-Fructose  (cytosol)
   Genes: bad:BAD_0422

8. ATP:D-fructose 6-phosphotransferase, EC 2.7.1.1, 2.7.1.4
   ATP + D-Fructose ⇌ ADP + H+ + 6-O-phosphonato-beta-D-fructofuranose  (cytosol)
   Genes: gvh:HMPREF9231_0350

Genes: gvg:HMPREF0421_20694, rpne:NCTC8284_00979, gvh:HMPREF9231_1338, gvg:HMPREF0421_20695, gvh:HMPREF9231_0350, hea:HL652_03140, ful:C4N20_04100, bad:BAD_0422